One subsystem of AGORA 1.03 Cloacibacillus evryensis DSM 19522, a genome-scale metabolic model of Cloacibacillus evryensis DSM 19522: 3 reactions and 2 genes.

reaction | equation | compartment | EC | gene rule | PMID
5-deoxy-glucuronate isomerase (EC 5.3.1.-) | 5-Deoxy glucuronic acid <=> 2-deoxy-5-keto-D-gluconic acid | cytosol | - | g.216301.CDS.215 | -
2-Deoxy-5-Keto-D-gluconate kinase | ATP + 2-deoxy-5-keto-D-gluconic acid => ADP + 6-phosphonato-5-dehydro-2-deoxy-D-gluconate(3-) + proton | cytosol | 2.7.1.92 | g.216301.CDS.215 and unknown gene | -
inositol 2 dehydrogenase | myo-inositol + Nicotinamide adenine dinucleotide => 2-Inosose + proton + Nicotinamide adenine dinucleotide - reduced | cytosol | 1.1.1.18 | g.216301.CDS.2333 | -

Subsystem: Inositol phosphate metabolism